One subsystem of bin.5.orig (franciscozorrilla/metaGEM), a genome-scale metabolic model of an organism or community that the file does not name: 5 reactions and 1 gene.
The model file names no subsystems; reactions are grouped by the subsystem or pathway that their identifiers have in BiGG, VMH, KEGG or MetaCyc, so a group may be only a fragment of its pathway.

- 3 H2O + Glucomannan (n=4 repeat units, glc beta-1,4 man) => D-Glucose + 3 D-Mannose in the cytosol. Hydrolysis of glucomannan, encoded by NODE_256_length_8830_cov_2_569345.
- 5 H2O + Glucomannan (n=6 repeat units, glc beta-1,4 man) => 2 D-Glucose + 4 D-Mannose in the cytosol. Hydrolysis of glucomannan, encoded by NODE_256_length_8830_cov_2_569345.
- H2O + Mannotetraose => D-Mannose + Mannotriose (beta-1,4) in the cytosol. Mannase, encoded by NODE_256_length_8830_cov_2_569345.
- H2O + Mannotriose (beta-1,4) => D-Mannose + Mannobiose (beta-1,4) in the cytosol. Mannase, encoded by NODE_256_length_8830_cov_2_569345.
- H2O + Mannobiose (beta-1,4) => 2 D-Mannose in the cytosol. Mannase, encoded by NODE_256_length_8830_cov_2_569345.

Subsystem: Mannan Metabolism